A KEGG organism pathway
Organism: Bifidobacterium animalis subsp. lactis AD011 (Prokaryotes > Bacteria > Actinomycetota > Bifidobacterium) (part 4 of 4)
Genes are placed on KEGG's reference pathway by orthology. The organism may not use every step.

Further reactions
- Phosphatidyl-myo-inositol dimannoside <=> Triacylated phosphatidyl-myo-inositol dimannoside. Acyl-CoA + Phosphatidyl-myo-inositol dimannoside <=> CoA + Triacylated phosphatidyl-myo-inositol dimannoside (R12042, EC 2.3.1.265). Catalysed by phosphatidylinositol dimannoside acyltransferase: BLA_1346.
- meso-2,6-Diaminoheptanedioate <=> UDP-N-acetylmuramoyl-L-alanyl-gamma-D-glutamyl-meso-2,6-diaminopimelate. ATP + UDP-N-acetylmuramoyl-L-alanyl-D-glutamate + meso-2,6-Diaminoheptanedioate <=> ADP + Orthophosphate + UDP-N-acetylmuramoyl-L-alanyl-gamma-D-glutamyl-meso-2,6-diaminopimelate (R02788, EC 6.3.2.13). Catalysed by UDP-N-acetylmuramoyl-L-alanyl-D-glutamate--2,6-diaminopimelate ligase: murE (BLA_0746).
- UDP-N-acetylmuramoyl-L-alanyl-gamma-D-glutamyl-meso-2,6-diaminopimelate <=> UDP-N-acetylmuramoyl-L-alanyl-D-glutamyl-6-carboxy-L-lysyl-D-alanyl-D-alanine. ATP + UDP-N-acetylmuramoyl-L-alanyl-gamma-D-glutamyl-meso-2,6-diaminopimelate + D-Alanyl-D-alanine <=> ADP + Orthophosphate + UDP-N-acetylmuramoyl-L-alanyl-D-glutamyl-6-carboxy-L-lysyl-D-alanyl-D-alanine (R04617, EC 6.3.2.10). Catalysed by UDP-N-acetylmuramoyl-tripeptide--D-alanyl-D-alanine ligase: murF (BLA_0780).
- UDP-N-acetylmuramoyl-L-alanyl-D-glutamyl-6-carboxy-L-lysyl-D-alanyl-D-alanine <=> Undecaprenyl-diphospho-N-acetylmuramoyl-L-alanyl-D-glutamyl-meso-2,6-diaminopimeloyl-D-alanyl-D-alanine. UDP-N-acetylmuramoyl-L-alanyl-D-glutamyl-6-carboxy-L-lysyl-D-alanyl-D-alanine + di-trans,poly-cis-Undecaprenyl phosphate <=> UMP + Undecaprenyl-diphospho-N-acetylmuramoyl-L-alanyl-D-glutamyl-meso-2,6-diaminopimeloyl-D-alanyl-D-alanine (R05630, EC 2.7.8.13). Catalysed by phospho-N-acetylmuramoyl-pentapeptide-transferase: mraY (BLA_0779).
- Undecaprenyl-diphospho-N-acetylmuramoyl-L-alanyl-D-glutamyl-meso-2,6-diaminopimeloyl-D-alanyl-D-alanine <=> Undecaprenyl-diphospho-N-acetylmuramoyl-(N-acetylglucosamine)-L-alanyl-D-glutamyl-meso-2,6-diaminopimeloyl-D-alanyl-D-alanine. Undecaprenyl-diphospho-N-acetylmuramoyl-L-alanyl-D-glutamyl-meso-2,6-diaminopimeloyl-D-alanyl-D-alanine + UDP-N-acetyl-alpha-D-glucosamine <=> Undecaprenyl-diphospho-N-acetylmuramoyl-(N-acetylglucosamine)-L-alanyl-D-glutamyl-meso-2,6-diaminopimeloyl-D-alanyl-D-alanine + UDP (R05032, EC 2.4.1.227). Catalysed by UDP-N-acetylglucosamine--N-acetylmuramyl-(pentapeptide) pyrophosphoryl-undecaprenol N-acetylglucosamine transferase: murG (BLA_0776).
- Sucrose <=> D-Glucose + D-Fructose. Sucrose + H2O <=> D-Fructose + D-Glucose (R00801, EC 3.2.1.10, 3.2.1.20, 3.2.1.26). Catalysed by oligo-1,6-glucosidase: agl; alpha-glucosidase: aglA (BLA_0706), aglA (BLA_0914); beta-fructofuranosidase: cscA (BLA_0819).
- Sucrose <=> D-Glucose 1-phosphate. Sucrose + Orthophosphate <=> D-Fructose + D-Glucose 1-phosphate (R00803, EC 2.4.1.7). Catalysed by sucrose phosphorylase: scrP (BLA_0129).
- Cellobiose <=> D-Glucose. Cellobiose + H2O <=> 2 D-Glucose (R00306, EC 3.2.1.21). Catalysed by beta-glucosidase: BLA_0039, bglX; beta-glucosidase: BLA_0141.
- Cellodextrin <=> Cellobiose. Cellodextrin + (n-2) H2O <=> (n-2) D-Glucose + Cellobiose (R02887, EC 3.2.1.21). Catalysed by beta-glucosidase: BLA_0039, bglX; beta-glucosidase: BLA_0141.
- beta-D-Glucoside <=> D-Glucose. beta-D-Glucoside + H2O <=> D-Glucose + ROH (R03527, EC 3.2.1.21). Catalysed by beta-glucosidase: BLA_0039, bglX; beta-glucosidase: BLA_0141.
- L-Arabinose <=> L-Ribulose (R01761, EC 5.3.1.4). Catalysed by L-arabinose isomerase: araA (BLA_0058).
- O-Succinyl-L-homoserine <=> 2-Oxobutanoate. O-Succinyl-L-homoserine + H2O <=> 2-Oxobutanoate + Succinate + Ammonia (R00999, EC 2.5.1.48). Catalysed by cystathionine gamma-synthase: metB.
- O-Succinyl-L-homoserine <=> L-Homocysteine. O-Succinyl-L-homoserine + Hydrogen sulfide <=> L-Homocysteine + Succinate (R01288, EC 2.5.1.48). Catalysed by cystathionine gamma-synthase: metB.
- Nicotinate D-ribonucleotide <=> Nicotinate. Nicotinate D-ribonucleotide + Diphosphate + ADP + Orthophosphate <=> Nicotinate + 5-Phospho-alpha-D-ribose 1-diphosphate + ATP + H2O + H+ (R01724, EC 6.3.4.21). Catalysed by nicotinate phosphoribosyltransferase: BLA_0272.
- Nicotinate D-ribonucleotide <=> Deamino-NAD+. Deamino-NAD+ + H2O <=> AMP + Nicotinate D-ribonucleotide (R03004, EC 3.6.1.22). Catalysed by NAD+ diphosphatase: nudC (BLA_0571).
- Nicotinate D-ribonucleotide <=> Nicotinate D-ribonucleoside. Nicotinate D-ribonucleotide + H2O <=> Nicotinate D-ribonucleoside + Orthophosphate (R03346, EC 3.1.3.5). Catalysed by 5'-nucleotidase: BLA_0440.
- NAD+ <=> NADP+. ATP + NAD+ <=> ADP + NADP+ (R00104, EC 2.7.1.23). Catalysed by NAD+ kinase: ppnK (BLA_1261).
- NAD+ <=> Nicotinamide. NAD+ + Histone N6-acetyl-L-lysine + H2O <=> Nicotinamide + Histone-L-lysine + O-Acetyl-ADP-ribose + H+ (R10633, EC 2.3.1.286). Catalysed by NAD-dependent protein deacetylase/lipoamidase: BLA_1515.
- NAD+ <=> Nicotinamide. NAD+ + Protein N6-acetyl-L-lysine + H2O <=> Nicotinamide + Protein lysine + O-Acetyl-ADP-ribose + H+ (R10634, EC 2.3.1.286). Catalysed by NAD-dependent protein deacetylase/lipoamidase: BLA_1515.
- NAD+ <=> NADP+. NADPH + NAD+ + H+ <=> NADP+ + NADH + H+ (R13176, EC 7.1.1.1). Catalysed by proton-translocating NAD(P)+ transhydrogenase subunit alpha: BLA_1417, pntA (BLA_1418); proton-translocating NAD(P)+ transhydrogenase subunit beta: pntB (BLA_1416).
- dGDP <=> dGTP. dGTP + Pyruvate <=> dGDP + Phosphoenolpyruvate (R01858, EC 2.7.1.40). Catalysed by pyruvate kinase: pyk.
- dGDP <=> dGMP. ATP + dGMP <=> ADP + dGDP (R02090, EC 2.7.4.8). Catalysed by guanylate kinase: gmk.
- 1,4-beta-D-Mannan <=> D-Mannose. 1,4-beta-D-Mannan + (n-1) H2O <=> n D-Mannose (R01332, EC 3.2.1.78). Catalysed by mannan endo-1,4-beta-mannosidase: BLA_0648.
- L-Alanine <=> D-Alanine (R00401, EC 5.1.1.1). Catalysed by alanine racemase: alr (BLA_1117).
- Formyl-CoA <=> Oxalyl-CoA. Oxalyl-CoA <=> Formyl-CoA + CO2 (R01908, EC 4.1.1.8). Catalysed by oxalyl-CoA decarboxylase: oxc (BLA_0650).
- Formyl-CoA + Oxalate <=> Oxalyl-CoA + Formate. Formyl-CoA + Oxalate <=> Formate + Oxalyl-CoA (R07290, EC 2.8.3.16). Catalysed by formyl-CoA transferase: frc (BLA_0647).
- Indole <=> L-Tryptophan. L-Serine + Indole <=> L-Tryptophan + H2O (R00674, EC 4.2.1.20). Catalysed by tryptophan synthase alpha chain: trpA; tryptophan synthase beta chain: trpB.
- Pyridoxamine phosphate <=> Pyridoxamine. ATP + Pyridoxamine <=> ADP + Pyridoxamine phosphate (R02493, EC 2.7.1.35). Catalysed by pyridoxine kinase: BLA_0984.
- Thiamine <=> 5-(2-Hydroxyethyl)-4-methylthiazole + 4-Amino-5-hydroxymethyl-2-methylpyrimidine. Thiamine + H2O <=> 4-Amino-5-hydroxymethyl-2-methylpyrimidine + 5-(2-Hydroxyethyl)-4-methylthiazole + H+ (R02133, EC 3.5.99.2). Catalysed by thiaminase (transcriptional activator TenA): tenA (BLA_1213).
- 4-Amino-5-aminomethyl-2-methylpyrimidine <=> 4-Amino-5-hydroxymethyl-2-methylpyrimidine. 4-Amino-5-aminomethyl-2-methylpyrimidine + H2O <=> 4-Amino-5-hydroxymethyl-2-methylpyrimidine + Ammonia (R09993, EC 3.5.99.2). Catalysed by thiaminase (transcriptional activator TenA): tenA.
- Thymidine <=> dTMP. dTMP + H2O <=> Thymidine + Orthophosphate (R01569, EC 3.1.3.5). Catalysed by 5'-nucleotidase: BLA_0440.
- Biotin <=> Biotinyl-5'-AMP. ATP + Biotin <=> Diphosphate + Biotinyl-5'-AMP (R01074, EC 6.3.4.15). Catalysed by BirA family transcriptional regulator, biotin operon repressor / biotin---[acetyl-CoA-carboxylase] ligase: BLA_0298.
- Biotinyl-5'-AMP <=> Holo-[carboxylase]. Biotinyl-5'-AMP + Apo-[carboxylase] <=> AMP + Holo-[carboxylase] (R05145, EC 6.3.4.15). Catalysed by BirA family transcriptional regulator, biotin operon repressor / biotin---[acetyl-CoA-carboxylase] ligase: BLA_0298.
- HCO3- <=> CO2. HCO3- + H+ <=> CO2 + H2O (R10092, EC 4.2.1.1). Catalysed by carbonic anhydrase: icfA (BLA_0049).
- ADP-glucose <=> alpha-Maltose 1-phosphate. ADP-glucose + D-Glucose 1-phosphate <=> ADP + alpha-Maltose 1-phosphate (R11530, EC 2.4.1.342). Catalysed by alpha-maltose-1-phosphate synthase: glgA (BLA_1404).
- alpha-Maltose 1-phosphate <=> Amylose. alpha-Maltose 1-phosphate + Amylose(n) <=> Orthophosphate + Amylose(n+2) (R09994, EC 2.4.99.16). Catalysed by starch synthase (maltosyl-transferring): BLA_0654.
- Starch <=> Dextrin. Starch <=> Dextrin + Maltose (R02112, EC 3.2.1.1). Catalysed by alpha-amylase: amy (BLA_1466).
- Maltodextrin <=> Maltose. Maltodextrin + H2O <=> Maltose (R11262, EC 3.2.1.1). Catalysed by alpha-amylase: amy.
- Maltose <=> D-Glucose. Maltose + H2O <=> 2 D-Glucose (R00028, EC 3.2.1.20). Catalysed by alpha-glucosidase: aglA.
- Maltose <=> D-Glucose. Amylose + n D-Glucose <=> n Maltose (R05196, EC 2.4.1.25). Catalysed by 4-alpha-glucanotransferase: malQ.
- Tetrahydrobiopterin <=> 7,8-Dihydrobiopterin. Tetrahydrobiopterin + NADP+ <=> 7,8-Dihydrobiopterin + NADPH + H+ (R11765, EC 1.5.1.3). Catalysed by dihydrofolate reductase: dfrA.
- Naringenin <=> Naringenin 7-O-beta-D-glucoside. Naringenin 7-O-beta-D-glucoside + H2O <=> Naringenin + beta-D-Glucose (R13081, EC 3.2.1.21). Catalysed by beta-glucosidase: BLA_0039, bglX; beta-glucosidase: BLA_0141.
- (S)-4-Hydroxymandelonitrile <=> Dhurrin. Dhurrin + H2O <=> (S)-4-Hydroxymandelonitrile + beta-D-Glucose (R10035, EC 3.2.1.21). Catalysed by beta-glucosidase: BLA_0039, bglX; beta-glucosidase: BLA_0141.
- N-Acylsphingosine <=> Glucosylceramide. Glucosylceramide + H2O <=> D-Glucose + N-Acylsphingosine (R01498, EC 3.2.1.45). Catalysed by glucosylceramidase: BLA_0043, BLA_0619.
- Reduced FMN <=> FMN. Reduced FMN + NADP+ <=> FMN + NADPH + H+ (R05706, EC 1.5.1.38). Catalysed by FMN reductase (NADPH): BLA_0703.
- Propanoate <=> Propanoyl phosphate. ATP + Propanoate <=> ADP + Propanoyl phosphate (R01353, EC 2.7.2.1). Catalysed by acetate kinase: ackA.
- myo-Inositol 4-phosphate <=> myo-Inositol. myo-Inositol 4-phosphate + H2O <=> myo-Inositol + Orthophosphate (R01186, EC 3.1.3.25). Catalysed by myo-inositol-1(or 4)-monophosphatase: BLA_1167.
- 3,4-Dihydroxymandelaldehyde <=> 3,4-Dihydroxyphenylethyleneglycol. 3,4-Dihydroxyphenylethyleneglycol + NAD+ <=> 3,4-Dihydroxymandelaldehyde + NADH + H+ (R04880, EC 1.1.1.1). Catalysed by acetaldehyde dehydrogenase / alcohol dehydrogenase: adh.
- D-Galactose <=> D-Tagatose (R13545, EC 5.3.1.4). Catalysed by L-arabinose isomerase: araA.
- UDP-L-arabinose <=> UDP-L-arabinofuranose (R09009, EC 5.4.99.9). Catalysed by UDP-galactopyranose mutase: glf.
- Arabinan <=> L-Arabinose. Arabinan + H2O <=> Arabinan + L-Arabinose (R01762, EC 3.2.1.55). Catalysed by alpha-L-arabinofuranosidase: abfA (BLA_0055).
- Lactose <=> alpha-D-Glucose + D-Galactose. Lactose + H2O <=> alpha-D-Glucose + D-Galactose (R01678, EC 3.2.1.23). Catalysed by beta-galactosidase: BLA_0256, lacZ (BLA_0454).
- Raffinose <=> Sucrose. Raffinose + H2O <=> D-Galactose + Sucrose (R01103, EC 3.2.1.22). Catalysed by alpha-galactosidase: BLA_0881, aga (BLA_1524).
- Raffinose <=> Melibiose. Raffinose + H2O <=> Melibiose + D-Fructose (R02410, EC 3.2.1.26). Catalysed by beta-fructofuranosidase: cscA.
- Melibiose <=> D-Glucose. Melibiose + H2O <=> D-Galactose + D-Glucose (R01101, EC 3.2.1.22). Catalysed by alpha-galactosidase: BLA_0881, aga.
- Stachyose <=> D-Gal alpha 1->6D-Gal alpha 1->6D-Glucose. Stachyose + H2O <=> D-Gal alpha 1->6D-Gal alpha 1->6D-Glucose + D-Fructose (R03635, EC 3.2.1.26). Catalysed by beta-fructofuranosidase: cscA.
- D-Gal alpha 1->6D-Gal alpha 1->6D-Glucose <=> D-Galactose. D-Gal alpha 1->6D-Gal alpha 1->6D-Glucose + H2O <=> D-Galactose + Melibiose (R05549, EC 3.2.1.22). Catalysed by alpha-galactosidase: BLA_0881, aga.
- Raffinose <=> Stachyose. Stachyose + H2O <=> Raffinose + D-Galactose (R03634, EC 3.2.1.22). Catalysed by alpha-galactosidase: BLA_0881, aga.
- sn-Glycerol 3-phosphate <=> Glycerol. sn-Glycerol 3-phosphate + H2O <=> Glycerol + Orthophosphate (R00841, EC 3.1.3.21). Catalysed by glycerol-1-phosphatase: BLA_1257.
- sn-Glycerol 3-phosphate <=> Glycerone phosphate. sn-Glycerol 3-phosphate + NAD+ <=> Glycerone phosphate + NADH + H+ (R00842, EC 1.1.1.94). Catalysed by glycerol-3-phosphate dehydrogenase (NAD(P)+): BLA_0235.
- sn-Glycerol 3-phosphate <=> Glycerone phosphate. sn-Glycerol 3-phosphate + NADP+ <=> Glycerone phosphate + NADPH + H+ (R00844, EC 1.1.1.94). Catalysed by glycerol-3-phosphate dehydrogenase (NAD(P)+): BLA_0235.
- Taurocholate <=> Cholic acid. Taurocholate + H2O <=> Cholic acid + Taurine (R02797, EC 3.5.1.24). Catalysed by choloylglycine hydrolase: BLA_1379.
- Glycocholate <=> Cholic acid. Glycocholate + H2O <=> Cholic acid + Glycine (R05835, EC 3.5.1.24). Catalysed by choloylglycine hydrolase: BLA_1379.
- Lactosylceramide <=> Globotriaosylceramide. H2O + Globotriaosylceramide <=> D-Galactose + Lactosylceramide (R05961, EC 3.2.1.22). Catalysed by alpha-galactosidase: BLA_0881, aga.
- CDP-diacylglycerol <=> Phosphatidylglycerophosphate. CDP-diacylglycerol + sn-Glycerol 3-phosphate <=> CMP + Phosphatidylglycerophosphate (R01801, EC 2.7.8.5). Catalysed by CDP-diacylglycerol---glycerol-3-phosphate 3-phosphatidyltransferase: pgsA (BLA_0930).
- CDP-diacylglycerol + Phosphatidylglycerol <=> Cardiolipin. Phosphatidylglycerol + CDP-diacylglycerol <=> Cardiolipin + CMP (R02030, EC 2.7.8.41). Catalysed by cardiolipin synthase (CMP-forming): pgsA (BLA_1316).
- D-Glucose 6-phosphate <=> D-Fructose 6-phosphate (R00771, EC 5.3.1.9). Catalysed by glucose-6-phosphate isomerase: pgi.
- D-Glucose 6-phosphate <=> 1D-myo-Inositol 3-phosphate (R07324, EC 5.5.1.4). Catalysed by myo-inositol-1-phosphate synthase: BLA_0209.
- Lactosylceramide <=> Glucosylceramide. Lactosylceramide + H2O <=> Glucosylceramide + D-Galactose (R03355, EC 3.2.1.23). Catalysed by beta-galactosidase: BLA_0256, lacZ.
- Cys-Gly <=> Glycine + L-Cysteine. Cys-Gly + H2O <=> L-Cysteine + Glycine (R00899, EC 3.4.11.2). Catalysed by aminopeptidase N: pepN (BLA_0532).
- R-S-Cysteinylglycine <=> S-Substituted L-cysteine. R-S-Cysteinylglycine + H2O <=> S-Substituted L-cysteine + Glycine (R04951, EC 3.4.11.2). Catalysed by aminopeptidase N: pepN.
- ITP <=> IMP. ITP + H2O <=> IMP + Diphosphate (R00720, EC 3.6.1.66). Catalysed by XTP/dITP diphosphohydrolase: BLA_0275.
- Ethanol <=> Acetaldehyde. Ethanol + NAD+ <=> Acetaldehyde + NADH + H+ (R00754, EC 1.1.1.1). Catalysed by acetaldehyde dehydrogenase / alcohol dehydrogenase: adh.
- Dolichyl phosphate D-mannose <=> GDP-mannose + Dolichyl phosphate. GDP-mannose + Dolichyl phosphate <=> GDP + Dolichyl phosphate D-mannose (R01009, EC 2.4.1.83). Catalysed by dolichol-phosphate mannosyltransferase: BLA_0558.
- D-Ribose <=> D-Ribose 5-phosphate. ATP + D-Ribose <=> ADP + D-Ribose 5-phosphate (R01051, EC 2.7.1.15). Catalysed by ribokinase: rbsK (BLA_0694).
- ADP-ribose <=> D-Ribose 5-phosphate. ADP-ribose + H2O <=> AMP + D-Ribose 5-phosphate (R01054, EC 3.6.1.13, 3.6.1.-). Catalysed by ADP-ribose diphosphatase: BLA_1493.
- Butanal <=> Butanoyl-CoA. Butanal + CoA + NAD+ <=> Butanoyl-CoA + NADH + H+ (R01172, EC 1.2.1.10). Catalysed by acetaldehyde dehydrogenase / alcohol dehydrogenase: adh.
- O-Acetyl-L-homoserine <=> L-Homocysteine. O-Acetyl-L-homoserine + Hydrogen sulfide <=> L-Homocysteine + Acetate (R01287, EC 2.5.1.49). Catalysed by O-acetylhomoserine (thiol)-lyase: BLA_0412, BLA_0480, cysD.
- 1,4-beta-D-Xylan <=> D-Xylose. D-Xylose + 1,4-beta-D-Xylan <=> 1,4-beta-D-Xylan + H2O (R01433, EC 3.2.1.37). Catalysed by xylan 1,4-beta-xylosidase: BLA_0486, xynB (BLA_1048).
- D-Xylose <=> D-Xylulose (R01432, EC 5.3.1.5). Catalysed by xylose isomerase: xylA.
- Deoxycytidine <=> dCMP. dCMP + H2O <=> Deoxycytidine + Orthophosphate (R01664, EC 3.1.3.5). Catalysed by 5'-nucleotidase: BLA_0440.
- O-Acetyl-L-homoserine <=> L-Homoserine. Acetyl-CoA + L-Homoserine <=> CoA + O-Acetyl-L-homoserine (R01776, EC 2.3.1.31). Catalysed by homoserine O-succinyltransferase/O-acetyltransferase: metA.
- O-Acetyl-L-homoserine <=> L-Homocysteine. O-Acetyl-L-homoserine + Thiosulfate + Thioredoxin + H+ <=> L-Homocysteine + Sulfite + Thioredoxin disulfide + Acetate (R02026). Catalysed by cystathionine gamma-synthase: metB; O-acetylhomoserine (thiol)-lyase: BLA_0412, BLA_0480, cysD.
- Nicotinamide-beta-riboside <=> Nicotinamide D-ribonucleotide. Nicotinamide D-ribonucleotide + H2O <=> Nicotinamide-beta-riboside + Orthophosphate (R02323, EC 3.1.3.5). Catalysed by 5'-nucleotidase: BLA_0440.
- Nicotinamide D-ribonucleotide <=> NAD+. NAD+ + H2O <=> AMP + Nicotinamide D-ribonucleotide (R00103, EC 3.6.1.22). Catalysed by NAD+ diphosphatase: nudC.
- Nicotinamide D-ribonucleotide <=> NAD+. ATP + Nicotinamide D-ribonucleotide <=> Diphosphate + NAD+ (R00137, EC 2.7.7.18). Catalysed by nicotinate-nucleotide adenylyltransferase: nadD.
- Nicotinamide D-ribonucleotide <=> Nicotinate D-ribonucleotide. Nicotinamide D-ribonucleotide + H2O <=> Nicotinate D-ribonucleotide + Ammonia (R02322, EC 3.5.1.42). Catalysed by nicotinamide-nucleotide amidase: BLA_0931.
- Deoxyuridine <=> dUMP. dUMP + H2O <=> Deoxyuridine + Orthophosphate (R02102, EC 3.1.3.5). Catalysed by 5'-nucleotidase: BLA_0440.
- beta-D-Fructose 6-phosphate <=> alpha-D-Glucose 6-phosphate. alpha-D-Glucose 6-phosphate <=> beta-D-Fructose 6-phosphate (R02740, EC 5.3.1.9). Catalysed by glucose-6-phosphate isomerase: pgi.
- 2-Deoxy-D-ribose 5-phosphate <=> Deoxyribose. 2-Deoxy-D-ribose 5-phosphate + ADP <=> Deoxyribose + ATP (R02750, EC 2.7.1.15). Catalysed by ribokinase: rbsK.
- UDP-N-acetylmuramoyl-L-alanine <=> UDP-N-acetylmuramoyl-L-alanyl-D-glutamate. ATP + UDP-N-acetylmuramoyl-L-alanine + D-Glutamate <=> ADP + Orthophosphate + UDP-N-acetylmuramoyl-L-alanyl-D-glutamate (R02783, EC 6.3.2.9). Catalysed by UDP-N-acetylmuramoylalanine--D-glutamate ligase: murD (BLA_0778).
- UDP-N-acetylmuramoyl-L-alanyl-gamma-D-glutamyl-L-lysine <=> UDPMurNAc(oyl-L-Ala-D-gamma-Glu-L-Lys-D-Ala-D-Ala). ATP + UDP-N-acetylmuramoyl-L-alanyl-gamma-D-glutamyl-L-lysine + D-Alanyl-D-alanine <=> ADP + Orthophosphate + UDPMurNAc(oyl-L-Ala-D-gamma-Glu-L-Lys-D-Ala-D-Ala) (R04573, EC 6.3.2.10). Catalysed by UDP-N-acetylmuramoyl-tripeptide--D-alanyl-D-alanine ligase: murF.
- UDPMurNAc(oyl-L-Ala-D-gamma-Glu-L-Lys-D-Ala-D-Ala) <=> MurAc(oyl-L-Ala-D-gamma-Glu-L-Lys-D-Ala-D-Ala)-diphospho-undecaprenol. UDPMurNAc(oyl-L-Ala-D-gamma-Glu-L-Lys-D-Ala-D-Ala) + di-trans,poly-cis-Undecaprenyl phosphate <=> UMP + MurAc(oyl-L-Ala-D-gamma-Glu-L-Lys-D-Ala-D-Ala)-diphospho-undecaprenol (R05629, EC 2.7.8.13). Catalysed by phospho-N-acetylmuramoyl-pentapeptide-transferase: mraY.
- MurAc(oyl-L-Ala-D-gamma-Glu-L-Lys-D-Ala-D-Ala)-diphospho-undecaprenol <=> Undecaprenyl-diphospho-N-acetylmuramoyl-(N-acetylglucosamine)-L-alanyl-gamma-D-glutamyl-L-lysyl-D-alanyl-D-alanine. MurAc(oyl-L-Ala-D-gamma-Glu-L-Lys-D-Ala-D-Ala)-diphospho-undecaprenol + UDP-N-acetyl-alpha-D-glucosamine <=> Undecaprenyl-diphospho-N-acetylmuramoyl-(N-acetylglucosamine)-L-alanyl-gamma-D-glutamyl-L-lysyl-D-alanyl-D-alanine + UDP (R05662, EC 2.4.1.227). Catalysed by UDP-N-acetylglucosamine--N-acetylmuramyl-(pentapeptide) pyrophosphoryl-undecaprenol N-acetylglucosamine transferase: murG.
- Undecaprenyl-diphospho-N-acetylmuramoyl-(N-acetylglucosamine)-L-alanyl-gamma-D-glutamyl-L-lysyl-D-alanyl-D-alanine <=> Undecaprenyl-diphospho-N-acetylmuramoyl-(N-acetylglucosamine)-L-alanyl-D-isoglutaminyl-L-lysyl-D-alanyl-D-alanine. ATP + Undecaprenyl-diphospho-N-acetylmuramoyl-(N-acetylglucosamine)-L-alanyl-gamma-D-glutamyl-L-lysyl-D-alanyl-D-alanine + Ammonia <=> ADP + Orthophosphate + Undecaprenyl-diphospho-N-acetylmuramoyl-(N-acetylglucosamine)-L-alanyl-D-isoglutaminyl-L-lysyl-D-alanyl-D-alanine (R05030, EC 6.3.5.13). Catalysed by lipid II isoglutaminyl synthase (glutamine-hydrolysing): BLA_0184; lipid II isoglutaminyl synthase (glutamine-hydrolysing): BLA_0183.
- Undecaprenyl-diphospho-N-acetylmuramoyl-(N-acetylglucosamine)-L-alanyl-gamma-D-glutamyl-L-lysyl-(L-alanyl)-D-alanyl-D-alanine <=> Undecaprenyl-diphospho-N-acetylmuramoyl-(N-acetylglucosamine)-L-alanyl-gamma-D-glutamyl-L-lysyl-(L-alanyl-L-alanyl)-D-alanyl-D-alanine. L-Alanyl-tRNA + Undecaprenyl-diphospho-N-acetylmuramoyl-(N-acetylglucosamine)-L-alanyl-gamma-D-glutamyl-L-lysyl-(L-alanyl)-D-alanyl-D-alanine <=> tRNA(Ala) + Undecaprenyl-diphospho-N-acetylmuramoyl-(N-acetylglucosamine)-L-alanyl-gamma-D-glutamyl-L-lysyl-(L-alanyl-L-alanyl)-D-alanyl-D-alanine (R08780, EC 2.3.2.-). Catalysed by alanine adding enzyme: BLA_0276.
- XTP <=> Xanthosine 5'-phosphate. XTP + H2O <=> Xanthosine 5'-phosphate + Diphosphate (R02720, EC 3.6.1.66). Catalysed by XTP/dITP diphosphohydrolase: BLA_0275.
- Pantetheine <=> Pantetheine 4'-phosphate. ATP + Pantetheine <=> ADP + Pantetheine 4'-phosphate (R02971, EC 2.7.1.33). Catalysed by type III pantothenate kinase: coaX.
- 3-Mercaptolactate <=> Mercaptopyruvate. 3-Mercaptolactate + NAD+ <=> Mercaptopyruvate + NADH + H+ (R03104, EC 1.1.1.27). Catalysed by L-lactate dehydrogenase: ldh, BLA_0792.
- UDP-N-acetylmuramoyl-L-alanine <=> UDP-N-acetylmuramate. ATP + UDP-N-acetylmuramate + L-Alanine <=> ADP + Orthophosphate + UDP-N-acetylmuramoyl-L-alanine (R03193, EC 6.3.2.8). Catalysed by UDP-N-acetylmuramate--alanine ligase: murC (BLA_0775).
- O-Acetyl-L-homoserine <=> L-Cystathionine. O-Acetyl-L-homoserine + L-Cysteine <=> L-Cystathionine + Acetate (R03217, EC 2.5.1.48). Catalysed by cystathionine gamma-synthase: metB.
- 2-Carboxy-2,5-dihydro-5-oxofuran-2-acetate <=> 2-Oxo-2,3-dihydrofuran-5-acetate. 2-Carboxy-2,5-dihydro-5-oxofuran-2-acetate <=> 2-Oxo-2,3-dihydrofuran-5-acetate + CO2 (R03470, EC 4.1.1.44). Catalysed by 4-carboxymuconolactone decarboxylase: BLA_0105, BLA_1378.
- Carbamate <=> Carbamoyl phosphate. ATP + Carbamate <=> ADP + Carbamoyl phosphate (R01395, EC 6.3.5.5). Catalysed by carbamoyl-phosphate synthase large subunit: carB; carbamoyl-phosphate synthase small subunit: carA.
- L-Selenocysteine <=> L-Alanine + Hydrogen selenide. L-Selenocysteine + Reduced acceptor <=> Hydrogen selenide + L-Alanine + Acceptor (R03599, EC 4.4.1.16). Catalysed by cysteine desulfurase / selenocysteine lyase: BLA_1431.
- Glutaminyl-tRNA <=> L-Glutamyl-tRNA(Gln). Glutaminyl-tRNA + L-Glutamate + Orthophosphate + ADP <=> L-Glutamyl-tRNA(Gln) + L-Glutamine + ATP + H2O (R03905, EC 6.3.5.7). Catalysed by aspartyl-tRNA(Asn)/glutamyl-tRNA(Gln) amidotransferase subunit A: gatA (BLA_0669); aspartyl-tRNA(Asn)/glutamyl-tRNA(Gln) amidotransferase subunit B: gatB (BLA_0668); aspartyl-tRNA(Asn)/glutamyl-tRNA(Gln) amidotransferase subunit C: gatC (BLA_0670).
- alpha-D-Galactosyl-(1->4)-beta-D-galactosyl-(1->4)-beta-D-glucosyl-(1<->1)-ceramide <=> Lactosylceramide. alpha-D-Galactosyl-(1->4)-beta-D-galactosyl-(1->4)-beta-D-glucosyl-(1<->1)-ceramide + H2O <=> D-Galactose + Lactosylceramide (R03618, EC 3.2.1.22). Catalysed by alpha-galactosidase: BLA_0881, aga.
- L-Selenocysteine <=> L-Selenocystathionine. O-Phosphorylhomoserine + L-Selenocysteine <=> L-Selenocystathionine + Orthophosphate (R04944, EC 2.5.1.48). Catalysed by cystathionine gamma-synthase: metB.
- L-Selenocystathionine <=> Selenohomocysteine. L-Selenocystathionine + H2O <=> Selenohomocysteine + Ammonia + Pyruvate (R04941, EC 4.4.1.13). Catalysed by cysteine-S-conjugate beta-lyase: metC; cysteine-S-conjugate beta-lyase: BLA_0975.
- Selenohomocysteine <=> L-Selenomethionine. Selenohomocysteine + 5-Methyltetrahydropteroyltri-L-glutamate <=> L-Selenomethionine + Tetrahydropteroyltri-L-glutamate (R09365, EC 2.1.1.14). Catalysed by 5-methyltetrahydropteroyltriglutamate--homocysteine methyltransferase: metE.
- L-Selenomethionine <=> Selenomethionyl-tRNA(Met). ATP + L-Selenomethionine + tRNA(Met) <=> AMP + Diphosphate + Selenomethionyl-tRNA(Met) (R04773, EC 6.1.1.10). Catalysed by methionyl-tRNA synthetase: BLA_0885.
- L-Selenocysteine <=> L-Selenocystathionine. O-Succinyl-L-homoserine + L-Selenocysteine <=> L-Selenocystathionine + Succinate (R04946, EC 2.5.1.48). Catalysed by cystathionine gamma-synthase: metB.
- trans-3-Chloroallyl aldehyde <=> trans-3-Chloro-2-propene-1-ol. trans-3-Chloro-2-propene-1-ol + NAD+ <=> trans-3-Chloroallyl aldehyde + NADH + H+ (R05233, EC 1.1.1.1). Catalysed by acetaldehyde dehydrogenase / alcohol dehydrogenase: adh.
- cis-3-Chloroallyl aldehyde <=> cis-3-Chloro-2-propene-1-ol. cis-3-Chloro-2-propene-1-ol + NAD+ <=> cis-3-Chloroallyl aldehyde + NADH + H+ (R05234, EC 1.1.1.1). Catalysed by acetaldehyde dehydrogenase / alcohol dehydrogenase: adh.
- Chloroacetic acid <=> Glycolate. Chloroacetic acid + H2O <=> Glycolate + Hydrochloric acid (R05287, EC 3.8.1.2). Catalysed by 2-haloacid dehalogenase: BLA_0092, BLA_0456.
- L-Allothreonine <=> Glycine. L-Allothreonine <=> Glycine + Acetaldehyde (R06171, EC 4.1.2.48). Catalysed by threonine aldolase: tal.
- (R)-Lipoate <=> Lipoyl-AMP. ATP + (R)-Lipoate <=> Diphosphate + Lipoyl-AMP (R07770, EC 6.3.1.20). Catalysed by lipoate---protein ligase: snoP.
- Linamarin <=> Acetone cyanohydrin. Linamarin + H2O <=> Acetone cyanohydrin + beta-D-Glucose (R10040, EC 3.2.1.21). Catalysed by beta-glucosidase: BLA_0039, bglX; beta-glucosidase: BLA_0141.
- (S)-2-Aminobutanoate <=> 2-Oxobutanoate. (S)-2-Aminobutanoate + 2-Oxoglutarate <=> 2-Oxobutanoate + L-Glutamate (R10991, EC 2.6.1.42). Catalysed by branched-chain amino acid aminotransferase: ilvE.
- (S)-2-Aminobutanoate <=> gamma-L-Glutamyl-L-2-aminobutyrate. ATP + L-Glutamate + (S)-2-Aminobutanoate <=> ADP + Orthophosphate + gamma-L-Glutamyl-L-2-aminobutyrate (R10993, EC 6.3.2.2). Catalysed by glutamate---cysteine ligase: BLA_0515.
- (R)-Lipoate <=> Enzyme N6-(lipoyl)lysine. ATP + (R)-Lipoate + [Lipoyl-carrier protein]-L-lysine <=> Protein N6-(lipoyl)lysine + AMP + Diphosphate (R11143, EC 6.3.1.20). Catalysed by lipoate---protein ligase: snoP.
- Isomaltose <=> D-Glucose. Isomaltose + H2O <=> alpha-D-Glucose + D-Glucose (R01718, EC 3.2.1.10). Catalysed by oligo-1,6-glucosidase: agl.
- (R)-Lipoate <=> Lipoylprotein. ATP + (R)-Lipoate + Glycine cleavage system H <=> Lipoylprotein + AMP + Diphosphate (R12433, EC 6.3.1.20). Catalysed by lipoate---protein ligase: snoP.
- Dihydrolipoate <=> Dihydrolipoyl-AMP. ATP + Dihydrolipoate <=> Dihydrolipoyl-AMP + Diphosphate (R12434). Catalysed by lipoate---protein ligase: snoP.
- Daidzin <=> Daidzein. Daidzin + H2O <=> Daidzein + beta-D-Glucose (R13051, EC 3.2.1.21). Catalysed by beta-glucosidase: BLA_0039, bglX; beta-glucosidase: BLA_0141.

Other genes on the map
- atpB (BLA_0636): ATP synthase F0, A subunit [K02108]
- atpF (BLA_0634): ATP synthase F0, B subunit [K02109]
- atpE (BLA_0635): ATP synthase F0, C subunit [K02110]
- atpA (BLA_0632): ATP synthase F1, alpha subunit [K02111; EC 7.1.2.2, 7.2.2.1]
- atpD (BLA_0630): ATP synthase F1, beta subunit [K02112; EC 7.1.2.2, 7.2.2.1]
- atpH (BLA_0633): ATP synthase F1, delta subunit [K02113]
- atpC (BLA_0629): ATP synthase epsilon subunit [K02114]
- atpG (BLA_0631): ATP synthase F1, gamma subunit [K02115]
- ftsI (BLA_0782): peptidoglycan synthetase [K03587; EC 3.4.16.4]
- pbpA (BLA_0077): probable penicillin binding protein transpeptidase [K05364]
- dacB (BLA_0471): D-alanyl-D-alanine carboxypeptidase/D-alanyl-D-alanine-endopeptidase [K07259; EC 3.4.16.4, 3.4.21.-]
- BLA_0847: transaminase [K08969; EC 2.6.1.117]
- BLA_0147: N-acylglucosamine 2-epimerase [K18479; EC 5.3.1.31]

This pathway is Metabolic pathways - Bifidobacterium animalis subsp. lactis AD011.
KEGG pathway bla01100

Modules complete in this genome
- Valine/isoleucine biosynthesis, pyruvate => valine / 2-oxobutanoate => isoleucine (M00019)
- Serine biosynthesis, glycerate-3P => serine (M00020)
- Ornithine biosynthesis, glutamate => ornithine (M00028)
- De novo purine biosynthesis, PRPP + glutamine => IMP (M00048)
- De novo pyrimidine biosynthesis, glutamine (+ PRPP) => UMP (M00051)
- beta-Oxidation, acyl-CoA synthesis (M00086)
- Citrate cycle, first carbon oxidation, oxaloacetate => 2-oxoglutarate (M00010)
- Glycolysis, core module involving three-carbon compounds (M00002)
- Pentose phosphate pathway (Pentose phosphate cycle) (M00004)
- PRPP biosynthesis, ribose-5P => PRPP (M00005)
- Pentose phosphate pathway, oxidative phase, glucose-6P => ribulose-5P (M00006)
- Pentose phosphate pathway, non-oxidative phase, fructose-6P => ribose-5P (M00007)
- Proline biosynthesis, glutamate => proline (M00015)
- Lysine biosynthesis, succinyl-DAP pathway, aspartate => lysine (M00016)
- Methionine biosynthesis, aspartate => homoserine => methionine (M00017)
- Threonine biosynthesis, aspartate => homoserine => threonine (M00018)
- UDP-Glc biosynthesis, Glc => UDP-Glc (M00549)
- Galactose degradation, Leloir pathway, galactose => alpha-D-glucose-1P (M00632)
- UDP-Gal biosynthesis, Gal => UDP-Gal (M00554)
- Isoleucine biosynthesis, threonine => 2-oxobutanoate => isoleucine (M00570)
- F-type ATPase, prokaryotes and chloroplasts (M00157)
- Phosphate acetyltransferase-acetate kinase pathway, acetyl-CoA => acetate (M00579)
- Leucine biosynthesis, 2-oxoisovalerate => 2-oxoisocaproate (M00432)
- Fatty acid biosynthesis, elongation (M00083)
- Arginine biosynthesis, ornithine => arginine (M00844)
- Glycogen degradation, glycogen => glucose-6P (M00855)
- dTDP-L-Rha biosynthesis, Glc-1P => dTDP-L-Rha (M00793)
- UDP-GlcNAc biosynthesis, prokaryotes, Fru-6P => UDP-GlcNAc (M00909)
- Pyridoxal phosphate biosynthesis, R5P + glyceraldehyde-3P + glutamine => pyridoxal-P (M00916)
- Thiamine salvage pathway, HMP/HET => TMP (M00899)
- UDP-MurNAc biosynthesis, Fru-6P => UDP-MurNAc (M00995)
- UDP-GlcA/GalA biosynthesis, UDP-Glc => UDP-GlcA => UDP-GalA (M00999)
- UDP-Galf biosynthesis, UDP-Glc => UDP-Galf (M01004)

Related pathways
- Glycolysis / Gluconeogenesis; Citrate cycle (TCA cycle); Pentose phosphate pathway; Pentose and glucuronate interconversions; Fructose and mannose metabolism; Galactose metabolism; Ascorbate and aldarate metabolism; Fatty acid biosynthesis; Fatty acid degradation; Secondary bile acid biosynthesis; Oxidative phosphorylation; Arginine biosynthesis; Purine metabolism; Pyrimidine metabolism; Alanine, aspartate and glutamate metabolism; Glycine, serine and threonine metabolism; Monobactam biosynthesis; Cysteine and methionine metabolism; Valine, leucine and isoleucine degradation; Valine, leucine and isoleucine biosynthesis; Lysine biosynthesis; Arginine and proline metabolism; Carbapenem biosynthesis; Histidine metabolism; Tyrosine metabolism; Phenylalanine metabolism; Phenylalanine, tyrosine and tryptophan biosynthesis; Novobiocin biosynthesis; Taurine and hypotaurine metabolism; Selenocompound metabolism; Cyanoamino acid metabolism; D-Amino acid metabolism; Glutathione metabolism; Starch and sucrose metabolism; Other glycan degradation; Other types of O-glycan biosynthesis; Mannose type O-glycan biosynthesis; Amino sugar and nucleotide sugar metabolism; Streptomycin biosynthesis; Polyketide sugar unit biosynthesis; Acarbose and validamycin biosynthesis; O-Antigen nucleotide sugar biosynthesis; O-Antigen repeat unit biosynthesis; Exopolysaccharide biosynthesis; Peptidoglycan biosynthesis; Teichoic acid biosynthesis; Glycerolipid metabolism; Inositol phosphate metabolism; Glycerophospholipid metabolism; Sphingolipid metabolism; Pyruvate metabolism; Chloroalkane and chloroalkene degradation; Naphthalene degradation; Glyoxylate and dicarboxylate metabolism; Propanoate metabolism; Butanoate metabolism; C5-Branched dibasic acid metabolism; One carbon pool by folate; Methane metabolism; Thiamine metabolism; Riboflavin metabolism; Vitamin B6 metabolism; Nicotinate and nicotinamide metabolism; Pantothenate and CoA biosynthesis; Biotin metabolism; Lipoic acid metabolism; Folate biosynthesis; Terpenoid backbone biosynthesis; Nitrogen metabolism; Sulfur metabolism; Degradation of flavonoids; Biosynthesis of various plant secondary metabolites
